One subsystem of EMBL GEMs Odoribacter splanchnicus DSM 20712 DSM 220712, a genome-scale metabolic model of Odoribacter splanchnicus DSM 20712 DSM 220712: 7 reactions and 12 genes.
The model file names no subsystems; reactions are grouped by the subsystem or pathway that their identifiers have in BiGG, VMH, KEGG or MetaCyc, so a group may be only a fragment of its pathway.

1. Alanyl aminopeptidase (cys-gly), EC 3.4.13.18
   Cys-Gly + H2O => L-Cysteine + Glycine  (cytosol)
   Genes: CKW01_RS04955 or CKW01_RS17565

2. Cysteine Desulfhydrase, EC 4.4.1.8
   L-Cysteine + H2O => Hydrogen sulfide + Ammonium + Pyruvate  (cytosol)
   Genes: CKW01_RS09245

3. Cysteine transaminase, EC 2.6.1.3
   2-Oxoglutarate + L-Cysteine <=> L-Glutamate + Mercaptopyruvate  (cytosol)
   Genes: CKW01_RS13850

4. Sulfate adenyltransferase, EC 2.7.7.4
   ATP + GTP + H2O + Sulfate => Adenosine 5'-phosphosulfate + GDP + Phosphate + Diphosphate  (cytosol)
   Genes: tuf or (cysD and WP_083813714.1)

5. Adenylyl-sulfate kinase, EC 2.7.1.25
   Adenosine 5'-phosphosulfate + ATP => ADP + H+ + 3'-Phosphoadenylyl sulfate  (cytosol)
   Genes: cysC or CKW01_RS03910

6. Phosphoadenylyl-sulfate reductase (thioredoxin), EC 1.8.4.8
   3'-Phosphoadenylyl sulfate + Reduced thioredoxin => 2 H+ + Adenosine 3',5'-bisphosphate + Sulfite + Oxidized thioredoxin  (cytosol)
   Genes: CKW01_RS13115 or trxA

7. 3',5'-bisphosphate nucleotidase, EC 3.1.3.7
   H2O + Adenosine 3',5'-bisphosphate => AMP + Phosphate  (cytosol)
   Genes: cysQ

Subsystem: Cysteine Metabolism